glyoxylate assimilation in an organism or community that the file does not name
Subsystem of Cecum.out.p_ctg.gfa.seq.fa.len.circular.fa.009 (ParkinsonLab/ChickenGIT_modeling), a genome-scale metabolic model of an organism or community that the file does not name. It holds 4 reactions and 4 genes.

1. 3-oxopropanoate:NADP+ oxidoreductase (CoA-malonylating), EC 1.2.1.18
   CoA + NADP + 3-Oxopropanoate <-> H+ + NADPH + Malonyl-CoA  (cytosol)
   Genes: Cecum_out_p_ctg_gfa_seq_fa_len_circular__186101_184662

2. Acetyl-CoA carbon-dioxide ligase, EC 2.1.3.15
   Acetyl-CoA + carboxybiotin -> Malonyl-CoA + BIOT  (cytosol)
   Genes: Cecum_out_p_ctg_gfa_seq_fa_len_circular__476929_476147 and Cecum_out_p_ctg_gfa_seq_fa_len_circular__477761_476952

3. biotin-carboxyl-carrier-protein:carbon-dioxide ligase (ADP-forming), EC 6.3.4.14
   ATP + H2CO3 + Holo-[carboxylase] -> Phosphate + H+ + ADP + Carboxybiotin-carboxyl-carrier protein  (cytosol)
   Genes: Cecum_out_p_ctg_gfa_seq_fa_len_circular__479170_477821

4. Acetyl-CoA:carbon-dioxide ligase (ADP-forming), EC 2.1.3.15
   Acetyl-CoA + Carboxybiotin-carboxyl-carrier protein -> Malonyl-CoA + Holo-[carboxylase]  (cytosol)
   Genes: Cecum_out_p_ctg_gfa_seq_fa_len_circular__476929_476147 and Cecum_out_p_ctg_gfa_seq_fa_len_circular__477761_476952